One subsystem of Lactobacillus reuteri ATCC 53608 (Tjmoutinho/Lactobacillus), a genome-scale metabolic model of Limosilactobacillus reuteri subsp. suis: 4 reactions and 3 genes.
The model file names no subsystems; reactions are grouped by the subsystem or pathway that their identifiers have in BiGG, VMH, KEGG or MetaCyc, so a group may be only a fragment of its pathway.

reaction | equation | compartment | EC | gene rule | PMID
rxn04779 | H2O + H+ + Cyromazine <-> NH3 + N-Cyclopropylammeline | cytosol | 3.5.4.- | 927703_._3_._peg_._303 | -
rxn04780 | H2O + H+ + N-Cyclopropylammeline <-> NH3 + N-Cyclopropylammelide | cytosol | 3.5.4.- | 927703_._3_._peg_._303 | -
rxn04781 | H2O + H+ + N-Cyclopropylammelide <-> Cyanuric acid + Cyclopropylamine | cytosol | 3.5.4.- | 927703_._3_._peg_._303 | -
biuret amidohydrolase | H2O + Biuret <-> NH3 + Allophanate | cytosol | 3.5.1.84 | 927703_._3_._peg_._1229 or 927703_._3_._peg_._317 | -

Subsystem: Atrazine degradation